AGORA2 Escherichia coli FRIK1996: Biotin metabolism
Organism: Escherichia coli FRIK1996
19 reactions and 13 genes.

1. 8-amino-7-oxononanoate synthase, EC 2.3.1.47
   L-alanine + H+ + Pimeloyl-CoA <-> 8-Amino-7-oxononanoate + CO2 + CoA  (cytosol)

2. adenosylmethionine-8-amino-7-oxononanoate transaminase, EC 2.6.1.62
   8-Amino-7-oxononanoate + S-Adenosyl-L-methionine <-> S-Adenosyl-4-methylthio-2-oxobutanoate + 7,8-Diaminononanoate  (cytosol)
   Genes: 1005475.3.1101.peg

3. dethiobiotin synthase, EC 6.3.3.3
   ATP + CO2 + 7,8-Diaminononanoate -> ADP + Dethiobiotin + 3 H+ + phosphate  (cytosol)
   Genes: 1005475.3.1105.peg or 1005475.3.2225.peg

4. Biotin synthase, EC 2.8.1.6
   S-Adenosyl-L-methionine + Dethiobiotin + Sulfur -> Biotin + 5-Deoxyadenosine + H+ + L-methionine  (cytosol)
   Genes: 1005475.3.1102.peg

5. Biotin-amide amidohydrolase
   Biotin amide + H2O <-> Biotin + Ammonium  (cytosol)
   Genes: WP_001301638.1 or ECFRIK1996_RS02065

6. Biotin sulfoxide reductase, EC 1.-.-.-
   d-biotin d-sulfoxide + H+ + NADH -> Biotin + H2O + NAD+  (cytosol)
   Genes: WP_000185340.1 or ECFRIK1996_RS04205

7. Biotin sulfoxide reductase, EC 1.-.-.-
   d-biotin d-sulfoxide + H+ + NADPH -> Biotin + H2O + NADP+  (cytosol)
   Genes: ECFRIK1996_RS04205 or WP_000185340.1

8. biotin-carboxyl-carrier-protein:carbon-dioxide ligase (ADP-forming)
   Holocarboxylase (biotin covalent bound to Lys residue of apoC) + ATP + Bicarbonate -> ADP + Carboxybiotin-carboxyl-carrier protein + H+ + phosphate  (cytosol)
   Genes: (ECFRIK1996_RS05735 and unknown gene and ECFRIK1996_RS05730 and ECFRIK1996_RS01995) or WP_000815575.1

9. Biotinidase (Biotin), EC 3.5.1.12
   Biocytin + H2O -> Biotin + L-lysine  (cytosol)
   Genes: ECFRIK1996_RS02065 or WP_001301638.1

10. Malonyl-CoA methyltransferase BioC, EC 2.1.1.197
   S-Adenosyl-L-methionine + Malonyl-CoA -> S-Adenosyl-L-homocysteine + Malonyl-CoA methyl ester  (cytosol)

11. Malonyl-CoA condensation catalyzed by FabH
   H+ + Malonyl-[acyl-carrier protein] + Malonyl-CoA methyl ester -> 3-ketoglutaryl-ACP methyl ester + CO2 + CoA  (cytosol)

12. 3-ketoacyl-ACP-reductase (FabG)
   3-ketoglutaryl-ACP methyl ester + H+ + NADPH -> 3-hydroxyglutaryl-ACP methyl ester + NADP+  (cytosol)

13. 3-hydroxyacyl-ACP-dehydratase (FabZ)
   3-hydroxyglutaryl-ACP methyl ester -> Enoylglutaryl-ACP methyl ester + H2O  (cytosol)

14. Enoyl-ACP-reductase (FabI)
   Enoylglutaryl-ACP methyl ester + H+ + NADPH -> Glutaryl-ACP methyl ester + NADP+  (cytosol)

15. Glutaryl-ACP condensation catalyzed by FabB or FabF
   Glutaryl-ACP methyl ester + H+ + Malonyl-[acyl-carrier protein] -> 3-ketopimeloyl-ACP methyl ester + acyl carrier protein + CO2  (cytosol)

16. 3-ketoacyl-ACP-reductase (FabG)
   3-ketopimeloyl-ACP methyl ester + H+ + NADPH -> 3-hydroxypimeloyl-ACP methyl ester + NADP+  (cytosol)

17. 3-hydroxyacyl-ACP-dehydratase (FabZ)
   3-hydroxypimeloyl-ACP methyl ester -> Enoylpimeloyl-ACP methyl ester + H2O  (cytosol)

18. Enoyl-ACP-reductase (FabI)
   Enoylpimeloyl-ACP methyl ester + H+ + NADPH -> NADP+ + Pimeloyl-ACP methyl ester  (cytosol)

19. Cleavage of ester from pimeloyl-ACP methyl ester (BioH), EC 3.1.1.85
   H2O + Pimeloyl-ACP methyl ester -> H+ + methanol + Pimeloyl-ACP  (cytosol)
   Genes: 1005475.3.4245_4.peg

Genes: 1005475.3.1101.peg, WP_001301638.1, ECFRIK1996_RS02065, WP_000185340.1, ECFRIK1996_RS04205, ECFRIK1996_RS05735, ECFRIK1996_RS05730, ECFRIK1996_RS01995, WP_000815575.1, 1005475.3.1102.peg, 1005475.3.1105.peg, 1005475.3.2225.peg, 1005475.3.4245_4.peg